Fatty acid elongation in Caldilinea aerophila (strain DSM 14535 / JCM 11387 / NBRC 104270 / STL-6-O1)
Subsystem of Path2Models BMID000000141907, a genome-scale metabolic model of Caldilinea aerophila (strain DSM 14535 / JCM 11387 / NBRC 104270 / STL-6-O1). It holds 14 reactions and 7 genes.
The model assigns no subsystems; reactions are grouped by the KEGG pathway of their KEGG reaction, so a group may be only a fragment of its pathway. Arrows are two-way because the pipeline did not curate directions.

1. butanoyl-CoA:acetyl-CoA C-butanoyltransferase, EC 2.3.1.155, 2.3.1.16, 2.3.1.9
   CoA + 3-oxohexanoyl-CoA <=> acetyl-CoA(4-) + butanoyl-CoA  (intracellular)
   Genes: CLDAP_24690 or CLDAP_27990 or CLDAP_39530

2. (S)-hydroxyhexanoyl-CoA:NAD+ oxidoreductase, EC 1.1.1.211, 1.1.1.35
   H(+) + NADH(2-) + 3-oxohexanoyl-CoA <=> (S)-3-hydroxyhexanoyl-CoA + NAD(+)  (intracellular)
   Genes: CLDAP_10720

3. (S)-Hydroxyhexanoyl-CoA hydro-lyase, EC 4.2.1.-, 4.2.1.17, 4.2.1.74
   H2O + trans-hex-2-enoyl-CoA <=> (S)-3-hydroxyhexanoyl-CoA  (intracellular)
   Genes: CLDAP_07100

4. (S)-hydroxyoctanoyl-CoA:NAD+ oxidoreductase, EC 1.1.1.211, 1.1.1.35
   H(+) + NADH(2-) + 3-oxooctanoyl-CoA <=> (S)-3-hydroxyoctanoyl-CoA + NAD(+)  (intracellular)
   Genes: CLDAP_10720

5. (S)-Hydroxyoctanoyl-CoA hydro-lyase, EC 4.2.1.17, 4.2.1.74
   H2O + trans-oct-2-enoyl-CoA <=> (S)-3-hydroxyoctanoyl-CoA  (intracellular)
   Genes: CLDAP_07100

6. (S)-hydroxydecanoyl-CoA:NAD+ oxidoreductase, EC 1.1.1.211, 1.1.1.35
   H(+) + NADH(2-) + 3-oxodecanoyl-CoA <=> (S)-3-hydroxydecanoyl-CoA + NAD(+)  (intracellular)
   Genes: CLDAP_10720

7. (S)-Hydroxydecanoyl-CoA hydro-lyase, EC 4.2.1.17, 4.2.1.74
   H2O + trans-dec-2-enoyl-CoA <=> (S)-3-hydroxydecanoyl-CoA  (intracellular)
   Genes: CLDAP_07100

8. (S)-3-hydroxydodecanoyl-CoA:NAD+ oxidoreductase, EC 1.1.1.211, 1.1.1.35
   H(+) + NADH(2-) + 3-oxolauroyl-CoA <=> (S)-3-hydroxylauroyl-CoA + NAD(+)  (intracellular)
   Genes: CLDAP_10720

9. (S)-3-Hydroxydodecanoyl-CoA hydro-lyase, EC 4.2.1.17, 4.2.1.74
   H2O + trans-dodec-2-enoyl-CoA(4-) <=> (S)-3-hydroxylauroyl-CoA  (intracellular)
   Genes: CLDAP_07100

10. (S)-3-Hydroxytetradecanoyl-CoA:NAD+ oxidoreductase, EC 1.1.1.211, 1.1.1.35
   H(+) + NADH(2-) + 3-oxotetradecanoyl-CoA <=> (S)-3-hydroxytetradecanoyl-CoA + NAD(+)  (intracellular)
   Genes: CLDAP_10720

11. (S)-3-Hydroxytetradecanoyl-CoA hydro-lyase, EC 4.2.1.17, 4.2.1.74
   H2O + trans-tetradec-2-enoyl-CoA <=> (S)-3-hydroxytetradecanoyl-CoA  (intracellular)
   Genes: CLDAP_07100

12. (S)-3-Hydroxyhexadecanoyl-CoA:NAD+ oxidoreductase, EC 1.1.1.211, 1.1.1.35
   H(+) + NADH(2-) + 3-oxopalmitoyl-CoA(4-) <=> NAD(+) + (S)-3-hydroxypalmitoyl-CoA  (intracellular)
   Genes: CLDAP_10720

13. (S)-3-Hydroxyhexadecanoyl-CoA hydro-lyase, EC 4.2.1.17, 4.2.1.74
   H2O + (E)-hexadec-2-enoyl-CoA <=> (S)-3-hydroxypalmitoyl-CoA  (intracellular)
   Genes: CLDAP_07100

14. Palmitoyl-CoA hydrolase, EC 3.1.2.2, 3.1.2.22
   H2O + palmitoyl-CoA <=> H(+) + palmitate + CoA  (intracellular)
   Genes: CLDAP_14310 or CLDAP_15660

Genes: CLDAP_24690, CLDAP_27990, CLDAP_39530, CLDAP_10720, CLDAP_07100, CLDAP_14310, CLDAP_15660